Treponema_bryantii_NK4A124_[TrebryNK4A124_FD]-draft (thh32/MiMiC2): peptidoglycan recycling II
Organism: Treponema bryantii NK4A124
8 reactions and 1 gene.

- H2O + Chitobiose -> 2 N-Acetyl-D-glucosamine in the cytosol. chitobiose N-acetylglucosaminohydrolase (EC 3.2.1.52, 3.2.1.29, 3.2.1.30), encoded by scaffold00002_322345_321059.
- H2O + GA2 -> N-Acetyl-D-chondrosamine + LacCer in the cytosol. beta-D-Galactosyl-1,4-beta-D-glucosylceramide N-acetylhexosaminohydrolase (EC 3.2.1.52, 3.2.1.29, 3.2.1.30), encoded by scaffold00002_322345_321059.
- H2O + Globoside -> N-Acetyl-D-chondrosamine + Trihexosylceramide in the cytosol. Trihexosylceramide N-acetylhexosaminohydrolase (EC 3.2.1.52, 3.2.1.29, 3.2.1.30), encoded by scaffold00002_322345_321059.
- H2O + GM2 -> N-Acetyl-D-chondrosamine + GM3 in the cytosol. N-Acetyl-D-galactosaminyl-(N-acetylneuraminyl)-D-galactosyl-D- glucosylceramide N-acetylhexosaminohydrolase (EC 3.2.1.52, 3.2.1.29, 3.2.1.30), encoded by scaffold00002_322345_321059.
- H2O + Chitobiose -> 2 N-Acetyl-beta-D-glucosamine in the cytosol. chitobiose N-acetylglucosaminohydrolase (EC 3.2.1.52, 3.2.1.29, 3.2.1.30), encoded by scaffold00002_322345_321059.
- H2O + GA2 -> LacCer + N-Acetyl-beta-D-galactosamine in the cytosol. beta-D-Galactosyl-1,4-beta-D-glucosylceramide N-acetylhexosaminohydrolase (EC 3.2.1.52, 3.2.1.29, 3.2.1.30), encoded by scaffold00002_322345_321059.
- H2O + Globoside -> Trihexosylceramide + N-Acetyl-beta-D-galactosamine in the cytosol. Trihexosylceramide N-acetylhexosaminohydrolase (EC 3.2.1.52, 3.2.1.29, 3.2.1.30), encoded by scaffold00002_322345_321059.
- H2O + GM2 -> GM3 + N-Acetyl-beta-D-galactosamine in the cytosol. N-Acetyl-D-galactosaminyl-(N-acetylneuraminyl)-D-galactosyl-D- glucosylceramide N-acetylhexosaminohydrolase (EC 3.2.1.52, 3.2.1.29, 3.2.1.30), encoded by scaffold00002_322345_321059.